EMBL GEMs Corynebacterium argentoratense DSM 44202: Lysine metabolism
Organism: Corynebacterium argentoratense DSM 44202
6 reactions and 3 genes.
The model file names no subsystems; reactions are grouped by the subsystem or pathway that their identifiers have in BiGG, VMH, KEGG or MetaCyc, so a group may be only a fragment of its pathway.

1. Lysine oxygenase (LYSMO), EC 1.13.12.2
   L-Lysine + O2 → CO2 + H+ + H2O + 5-Aminopentanamide  (cytosol)

2. APENTAMAH, EC 3.5.1.30
   H2O + 5-Aminopentanamide → 5-Aminopentanoate + Ammonia  (cytosol)

3. 5-aminopentanoate:2-oxoglutarate aminotransferase (APTNAT), EC 2.6.1.48
   2-Oxoglutarate + 5-Aminopentanoate ⇌ L-Glutamate + 5-Oxopentanoate  (cytosol)

4. Glutarate-semialdehyde:NAD+ oxidoreductase (OXPTNDH), EC 1.2.1.20
   H2O + NAD+ + 5-Oxopentanoate → 2 H+ + NADH + Glutarate  (cytosol)
   Genes: CARG_RS00680 or CARG_RS06810

5. Glutaryl-CoA synthetase (GLCOAS), EC 6.2.1.6
   ATP + CoA + Glutarate → ADP + Phosphate + Glutaryl-CoA  (cytosol)

6. Glutaryl-CoA dehydrogenase (citosol) (GLUTCOADHc), EC 1.3.99.7
   FAD + H+ + Glutaryl-CoA → Crotonoyl-CoA + CO2 + FADH2  (cytosol)
   Genes: WP_081761720.1

Genes: WP_081761720.1, CARG_RS00680, CARG_RS06810